Published model AraGEM: Glycine, serine and threonine metabolism
Organism: Arabidopsis thaliana
26 reactions and 39 genes.
The model file names no subsystems; reactions are grouped by the subsystem or pathway that their identifiers have in BiGG, VMH, KEGG or MetaCyc, so a group may be only a fragment of its pathway.

- ATP_c + L-Aspartate_c <=> 4-Phospho-L-aspartate + ADP_c in the cytosol. bifunctional aspartate kinase/homoserine dehydrogenase / AK-HSDH, encoded by AK-HSDH I [AT1G31230] or AK-HSDH II [AT4G19710].
- L-Aspartate 4-semialdehyde + NADP+ + Orthophosphate_c <=> 4-Phospho-L-aspartate + H+_c + NADPH in the cytosol. semialdehyde dehydrogenase family protein, encoded by AT1G14810.
- 3-Phospho-D-glycerate_c + NAD+ <=> 3-Phosphonooxypyruvate + H+_c + NADH in the cytosol. D-3-phosphoglycerate dehydrogenase, putative / 3-PGDH, putative, encoded by PGDH [AT1G17745] or AT3G19480 or EDA9 [AT4G34200].
- 2-Oxoglutarate_c + O-Phospho-L-serine <=> 3-Phosphonooxypyruvate + L-Glutamate_c in the cytosol. phosphoserine aminotransferase, putative, encoded by AT2G17630 or PSAT [AT4G35630].
- L-Homoserine + NAD+ <=> H+_c + L-Aspartate 4-semialdehyde + NADH in the cytosol. bifunctional aspartate kinase/homoserine dehydrogenase / AK-HSDH, encoded by AK-HSDH I [AT1G31230] or AK-HSDH II [AT4G19710].
- Choline + 2 H+_c + Oxygen_c + 2 Reduced ferredoxin => Betaine aldehyde + 2 H2O_c + 2 Oxidized ferredoxin in the cytosol. choline monooxygenase, putative (CMO-like), encoded by AT4G29890.
- Betaine aldehyde + H2O_c + NAD+ => Betaine + H+_c + NADH in the cytosol. betaine-aldehyde dehydrogenase, putative, encoded by ALDH10A8 [AT1G74920] or ALDH10A9 [AT3G48170].
- Betaine aldehyde + H2O_c + NADP+ => Betaine + NADPH in the cytosol. betaine-aldehyde dehydrogenase, putative, encoded by ALDH10A8 [AT1G74920] or ALDH10A9 [AT3G48170].
- H2O_c + Oxygen_c + Sarcosine => Formaldehyde + Glycine_c + H2O2 in the cytosol. sarcosine oxidase family protein, encoded by AT2G24580.
- 5,10-Methylenetetrahydrofolate + Glycine_c + H2O_c => L-Serine_c + Tetrahydrofolate in the cytosol. glycine hydroxymethyltransferase, putative / serine hydroxymethyltransferase, putative / serine/threonine aldolase, putative, encoded by SHM6 [AT1G22020] or SHM7 [AT1G36370] or EDA36 [AT4G13890] or SHM4 [AT4G13930] or SHM3 [AT4G32520] or SHM1 [AT4G37930]. Closed in the default model.
- Indoleglycerol phosphate + L-Serine_c <=> H2O_c + L-Tryptophan + (2R)-2-Hydroxy-3-(phosphonooxy)-propanal_c in the cytosol. tryptophan synthase, alpha subunit, putative, encoded by TSA1 [AT3G54640] or AT4G02610 or TSB2 [AT4G27070] or TSBtype2 [AT5G38530] or TSB1 [AT5G54810].
- H2O_c + O-Phospho-L-homoserine => L-Threonine + Orthophosphate_c in the cytosol. threonine synthase, putative, encoded by AT1G72810 or MTO2 [AT4G29840].
- L-Threonine => 2-Oxobutanoate + NH3_c in the cytosol. threonine ammonia-lyase / threonine dehydratase / threonine deaminase (OMR1), encoded by OMR1 [AT3G10050].
- 2-Oxobutanoate + L-Cysteine + NH3_c => H2O_c + L-Cystathionine in the cytosol. L-Cystathionine Lysteine-lyase (deaminating), no gene assigned.
- Aminoacetone + H2O_c + Oxygen_c => H2O2 + Methylglyoxal + NH3_c in the cytosol. copper amine oxidase, putative, encoded by AT2G42490 or AT3G43670 or AO1 [AT4G14940].
- S-Aminomethyldihydrolipoylprotein + Tetrahydrofolate <=> 5,10-Methylenetetrahydrofolate + Dihydrolipoylprotein + NH3_c in the cytosol. aminomethyltransferase, putative, encoded by AT1G11860.
- Dihydrolipoylprotein + NAD+ => H+_c + Lipoylprotein + NADH in the cytosol. dihydrolipoamide dehydrogenase 1, mitochondrial / lipoamide dehydrogenase 1 (MTLPD1), encoded by mtLPD1 [AT1G48030] or LPD1 [AT3G16950] or mtLPD2 [AT3G17240] or AT4G16155.
- H2O_c + O-Phospho-L-serine => L-Serine_c + Orthophosphate_c in the cytosol. phosphoserine phosphatase, encoded by PSP [AT1G18640].
- L-Homocysteine + L-Serine_c => H2O_c + L-Cystathionine in the cytosol. cystathionine beta-synthase, no gene assigned.
- 5,10-Methylenetetrahydrofolate + Glycine_m + H2O_m <=> L-Serine_m + Tetrahydrofolate in the mitochondrion. glycine hydroxymethyltransferase, putative / serine hydroxymethyltransferase, putative / serine/threonine aldolase, putative, encoded by SHM6 [AT1G22020] or SHM7 [AT1G36370] or EDA36 [AT4G13890] or SHM4 [AT4G13930] or SHM3 [AT4G32520] or SHM1 [AT4G37930].
- ATP_c + L-Homoserine => ADP_c + O-Phospho-L-homoserine in the cytosol. homoserine kinase (HSK), encoded by HSK [AT2G17265].
- Glycine_m + Lipoylprotein => CO2_m + S-Aminomethyldihydrolipoylprotein in the mitochondrion. glycine dehydrogenase [decarboxylating], putative / glycine decarboxylase, putative / glycine cleavage system P-protein, putative, encoded by GLDP2 [AT2G26080] or GLDP1 [AT4G33010].
- D-Glycerate_x + NAD+_x <=> H+_x + Hydroxypyruvate + NADH_x in the peroxisome. hydroxypyruvate reductase, no gene assigned.
- ATP_p + D-Glycerate_p <=> 3-Phospho-D-glycerate_p + ADP_p in the plastid. glycerate kinase, no gene assigned.
- Glyoxylate + L-Serine_x => Glycine_x + Hydroxypyruvate in the peroxisome. serine-glyoxylate aminotransferase-related, encoded by AGT [AT2G13360].
- 2-Oxoglutarate_x + Glycine_x <=> Glyoxylate + L-Glutamate_x in the peroxisome. alanine transaminase, no gene assigned.